160 (SBRG/bigg_models): Cell Envelope Biosynthesis
Organism: an organism or community that the file does not name
134 reactions and 53 genes.

1. 3-oxoacyl-[acyl-carrier-protein] reductase (n-C4:0), EC 1.1.1.100
   H+ + Nicotinamide adenine dinucleotide phosphate - reduced + Acetoacetyl-ACP <-> Nicotinamide adenine dinucleotide phosphate + (3R)-3-Hydroxyacyl-[acyl-carrier protein]  (cytosol)
   Genes: SBO_1970

2. 3-hydroxyacyl-[acyl-carrier-protein] dehydratase (n-C4:0), EC 4.2.1.58
   (3R)-3-Hydroxyacyl-[acyl-carrier protein] -> H2O + But-2-enoyl-[acyl-carrier protein]  (cytosol)
   Genes: SBO_2277 or SBO_0168

3. Enoyl-[acyl-carrier-protein] reductase (NADH) (n-C4:0), EC 2.3.1.-
   But-2-enoyl-[acyl-carrier protein] + H+ + Nicotinamide adenine dinucleotide - reduced -> Nicotinamide adenine dinucleotide + Butyryl-ACP (n-C4:0ACP)  (cytosol)
   Genes: SBO_1774

4. 3-oxoacyl-[acyl-carrier-protein] synthase (n-C6:0), EC 2.3.1.86
   Butyryl-ACP (n-C4:0ACP) + Malonyl-[acyl-carrier protein] + H+ -> 3-Oxohexanoyl-[acyl-carrier protein] + CO2 + acyl carrier protein  (cytosol)
   Genes: SBO_1968 or SBO_2360

5. 3-oxoacyl-[acyl-carrier-protein] reductase (n-C6:0), EC 1.1.1.100, 2.3.1.-, 2.3.1.85
   3-Oxohexanoyl-[acyl-carrier protein] + Nicotinamide adenine dinucleotide phosphate - reduced + H+ <-> (R)-3-Hydroxyhexanoyl-[acyl-carrier protein] + Nicotinamide adenine dinucleotide phosphate  (cytosol)
   Genes: SBO_1970

6. 3-hydroxyacyl-[acyl-carrier-protein] dehydratase (n-C6:0), EC 2.3.1.-, 2.3.1.85, 2.3.1.86
   (R)-3-Hydroxyhexanoyl-[acyl-carrier protein] -> H2O + trans-Hex-2-enoyl-[acyl-carrier protein]  (cytosol)
   Genes: SBO_2277 or SBO_0168

7. Enoyl-[acyl-carrier-protein] reductase (NADH) (n-C6:0), EC 2.3.1.-
   trans-Hex-2-enoyl-[acyl-carrier protein] + H+ + Nicotinamide adenine dinucleotide - reduced -> Hexanoyl-ACP (n-C6:0ACP) + Nicotinamide adenine dinucleotide  (cytosol)
   Genes: SBO_1774

8. 3-oxoacyl-[acyl-carrier-protein] synthase (n-C8:0), EC 2.3.1.86
   Hexanoyl-ACP (n-C6:0ACP) + Malonyl-[acyl-carrier protein] + H+ -> 3-Oxooctanoyl-[acyl-carrier protein] + CO2 + acyl carrier protein  (cytosol)
   Genes: SBO_2360 or SBO_1968

9. 3-oxoacyl-[acyl-carrier-protein] reductase (n-C8:0), EC 1.1.1.100, 2.3.1.-, 2.3.1.85
   Nicotinamide adenine dinucleotide phosphate - reduced + H+ + 3-Oxooctanoyl-[acyl-carrier protein] <-> Nicotinamide adenine dinucleotide phosphate + (R)-3-Hydroxyoctanoyl-[acyl-carrier protein]  (cytosol)
   Genes: SBO_1970

10. 3-hydroxyacyl-[acyl-carrier-protein] dehydratase (n-C8:0), EC 2.3.1.-, 2.3.1.85, 2.3.1.86
   (R)-3-Hydroxyoctanoyl-[acyl-carrier protein] -> H2O + trans-Oct-2-enoyl-[acyl-carrier protein]  (cytosol)
   Genes: SBO_2277 or SBO_0168

11. Enoyl-[acyl-carrier-protein] reductase (NADH) (n-C8:0), EC 2.3.1.-
   trans-Oct-2-enoyl-[acyl-carrier protein] + Nicotinamide adenine dinucleotide - reduced + H+ -> Nicotinamide adenine dinucleotide + Octanoyl-ACP (n-C8:0ACP)  (cytosol)
   Genes: SBO_1774

12. 3-oxoacyl-[acyl-carrier-protein] synthase (n-C10:0), EC 2.3.1.86
   Octanoyl-ACP (n-C8:0ACP) + Malonyl-[acyl-carrier protein] + H+ -> 3-Oxodecanoyl-[acyl-carrier protein] + CO2 + acyl carrier protein  (cytosol)
   Genes: SBO_2360 or SBO_1968

13. 3-oxoacyl-[acyl-carrier-protein] reductase (n-C10:0), EC 1.1.1.100, 2.3.1.-, 2.3.1.85
   3-Oxodecanoyl-[acyl-carrier protein] + Nicotinamide adenine dinucleotide phosphate - reduced + H+ <-> (R)-3-Hydroxydecanoyl-[acyl-carrier protein] + Nicotinamide adenine dinucleotide phosphate  (cytosol)
   Genes: SBO_1970

14. 3-hydroxyacyl-[acyl-carrier-protein] dehydratase (n-C10:0), EC 2.3.1.-, 2.3.1.85, 2.3.1.86
   (R)-3-Hydroxydecanoyl-[acyl-carrier protein] -> H2O + trans-Dec-2-enoyl-[acyl-carrier protein]  (cytosol)
   Genes: SBO_2277 or SBO_0168

15. Enoyl-[acyl-carrier-protein] reductase (NADH) (n-C10:0), EC 2.3.1.-
   trans-Dec-2-enoyl-[acyl-carrier protein] + H+ + Nicotinamide adenine dinucleotide - reduced -> Decanoyl-ACP (n-C10:0ACP) + Nicotinamide adenine dinucleotide  (cytosol)
   Genes: SBO_1774

16. 3-oxoacyl-[acyl-carrier-protein] synthase (n-C12:0), EC 2.3.1.86
   Decanoyl-ACP (n-C10:0ACP) + Malonyl-[acyl-carrier protein] + H+ -> CO2 + acyl carrier protein + 3-Oxododecanoyl-[acyl-carrier protein]  (cytosol)
   Genes: SBO_1968 or SBO_2360

17. 3-oxoacyl-[acyl-carrier-protein] reductase (n-C12:0), EC 1.1.1.100, 2.3.1.-, 2.3.1.85
   Nicotinamide adenine dinucleotide phosphate - reduced + H+ + 3-Oxododecanoyl-[acyl-carrier protein] <-> (R)-3-Hydroxydodecanoyl-[acyl-carrier protein] + Nicotinamide adenine dinucleotide phosphate  (cytosol)
   Genes: SBO_1970

18. 3-hydroxyacyl-[acyl-carrier-protein] dehydratase (n-C12:0), EC 2.3.1.-, 2.3.1.85, 2.3.1.86
   (R)-3-Hydroxydodecanoyl-[acyl-carrier protein] -> H2O + trans-Dodec-2-enoyl-[acyl-carrier protein]  (cytosol)
   Genes: SBO_0168 or SBO_2277

19. Enoyl-[acyl-carrier-protein] reductase (NADH) (n-C12:0), EC 2.3.1.-
   H+ + Nicotinamide adenine dinucleotide - reduced + trans-Dodec-2-enoyl-[acyl-carrier protein] -> Nicotinamide adenine dinucleotide + Dodecanoyl-ACP (n-C12:0ACP)  (cytosol)
   Genes: SBO_1774

20. 3-oxoacyl-[acyl-carrier-protein] synthase (n-C14:0), EC 2.3.1.86
   Malonyl-[acyl-carrier protein] + Dodecanoyl-ACP (n-C12:0ACP) + H+ -> 3-Oxotetradecanoyl-[acyl-carrier protein] + CO2 + acyl carrier protein  (cytosol)
   Genes: SBO_2360 or SBO_1968

21. 3-oxoacyl-[acyl-carrier-protein] reductase (n-C14:0), EC 1.1.1.100, 2.3.1.-, 2.3.1.85
   3-Oxotetradecanoyl-[acyl-carrier protein] + Nicotinamide adenine dinucleotide phosphate - reduced + H+ <-> (R)-3-Hydroxytetradecanoyl-[acyl-carrier protein] + Nicotinamide adenine dinucleotide phosphate  (cytosol)
   Genes: SBO_1970

22. 3-hydroxyacyl-[acyl-carrier-protein] dehydratase (n-C14:0), EC 2.3.1.-, 2.3.1.85, 2.3.1.86
   (R)-3-Hydroxytetradecanoyl-[acyl-carrier protein] -> H2O + trans-Tetradec-2-enoyl-[acyl-carrier protein]  (cytosol)
   Genes: SBO_2277 or SBO_0168

23. Enoyl-[acyl-carrier-protein] reductase (NADH) (n-C14:0), EC 2.3.1.-
   trans-Tetradec-2-enoyl-[acyl-carrier protein] + Nicotinamide adenine dinucleotide - reduced + H+ -> Nicotinamide adenine dinucleotide + Myristoyl-ACP (n-C14:0ACP)  (cytosol)
   Genes: SBO_1774

24. 3-oxoacyl-[acyl-carrier-protein] synthase (n-C16:0), EC 2.3.1.86
   Malonyl-[acyl-carrier protein] + Myristoyl-ACP (n-C14:0ACP) + H+ -> 3-Oxohexadecanoyl-[acyl-carrier protein] + CO2 + acyl carrier protein  (cytosol)
   Genes: SBO_2360 or SBO_1968

25. 3-oxoacyl-[acyl-carrier-protein] reductase (n-C16:0), EC 1.1.1.100, 2.3.1.-, 2.3.1.85
   3-Oxohexadecanoyl-[acyl-carrier protein] + Nicotinamide adenine dinucleotide phosphate - reduced + H+ <-> R-3-hydroxypalmitoyl-[acyl-carrier protein] + Nicotinamide adenine dinucleotide phosphate  (cytosol)
   Genes: SBO_1970

26. 3-hydroxyacyl-[acyl-carrier-protein] dehydratase (n-C16:0), EC 2.3.1.-, 2.3.1.85, 2.3.1.86
   R-3-hydroxypalmitoyl-[acyl-carrier protein] -> H2O + trans-Hexadec-2-enoyl-[acyl-carrier protein]  (cytosol)
   Genes: SBO_2277 or SBO_0168

27. Enoyl-[acyl-carrier-protein] reductase (NADH) (n-C16:0), EC 1.3.1.9
   H+ + Nicotinamide adenine dinucleotide - reduced + trans-Hexadec-2-enoyl-[acyl-carrier protein] -> Nicotinamide adenine dinucleotide + Palmitoyl-ACP (n-C16:0ACP)  (cytosol)
   Genes: SBO_1774

28. 3-oxoacyl-[acyl-carrier-protein] synthase (n-C18:0), EC 2.3.1.41
   Malonyl-[acyl-carrier protein] + Palmitoyl-ACP (n-C16:0ACP) + H+ -> 3-Oxooctadecanoyl-[acyl-carrier protein] + CO2 + acyl carrier protein  (cytosol)
   Genes: SBO_1968 or SBO_2360

29. 3-oxoacyl-[acyl-carrier-protein] reductase (n-C18:0), EC 1.1.1.100
   3-Oxooctadecanoyl-[acyl-carrier protein] + Nicotinamide adenine dinucleotide phosphate - reduced + H+ <-> (R)-3-Hydroxyoctadecanoyl-[acyl-carrier protein] + Nicotinamide adenine dinucleotide phosphate  (cytosol)
   Genes: SBO_1970

30. 3-hydroxyacyl-[acyl-carrier-protein] dehydratase (n-C18:0), EC 2.3.1.-, 4.2.1.-, 4.2.1.61
   (R)-3-Hydroxyoctadecanoyl-[acyl-carrier protein] -> H2O + trans-octadec-2-enoyl-[acyl-carrier protein]  (cytosol)
   Genes: SBO_2277 or SBO_0168

31. Enoyl-[acyl-carrier-protein] reductase (NADH) (n-C18:0), EC 1.3.1.9
   trans-octadec-2-enoyl-[acyl-carrier protein] + Nicotinamide adenine dinucleotide - reduced + H+ -> Octadecanoyl-ACP (n-C18:0ACP) + Nicotinamide adenine dinucleotide  (cytosol)
   Genes: SBO_1774

32. Enoyl-[acyl-carrier-protein] reductase (NADPH) (n-C18:0), EC 1.3.1.10
   trans-octadec-2-enoyl-[acyl-carrier protein] + Nicotinamide adenine dinucleotide phosphate - reduced + H+ -> Octadecanoyl-ACP (n-C18:0ACP) + Nicotinamide adenine dinucleotide phosphate  (cytosol)
   Genes: SBO_1774

33. Acyl-[acyl-carrier-protein] synthetase (n-C14:0), EC 6.2.1.20
   tetradecanoate (n-C14:0) + ATP + acyl carrier protein -> AMP + Diphosphate + Myristoyl-ACP (n-C14:0ACP)  (cytosol)
   Genes: SBO_2728 and SBO_1969

34. Fatty-acyl-ACP hydrolase, EC 3.1.2.14
   H2O + Myristoyl-ACP (n-C14:0ACP) -> H+ + acyl carrier protein + tetradecanoate (n-C14:0)  (cytosol)
   Genes: SBO_0298

35. Acyl-[acyl-carrier-protein] synthetase  (n-C14:1), EC 6.2.1.20
   acyl carrier protein + ATP + tetradecenoate (n-C14:1) -> cis-tetradec-7-enoyl-[acyl-carrier protein] (n-C14:1) + AMP + Diphosphate  (cytosol)
   Genes: SBO_2728 and SBO_1969

36. 3-oxoacyl-[acyl-carrier-protein] synthase (n-C16:1), EC 2.3.1.41
   cis-tetradec-7-enoyl-[acyl-carrier protein] (n-C14:1) + Malonyl-[acyl-carrier protein] + H+ -> CO2 + 3-oxo-cis-palm-9-eoyl-[acyl-carrier protein] + acyl carrier protein  (cytosol)
   Genes: SBO_2360

37. 3-oxoacyl-[acyl-carrier-protein] reductase (n-C16:1), EC 1.1.1.100
   3-oxo-cis-palm-9-eoyl-[acyl-carrier protein] + Nicotinamide adenine dinucleotide phosphate - reduced + H+ -> Nicotinamide adenine dinucleotide phosphate + (R)-3-hydroxy-cis-palm-9-eoyl-[acyl-carrier protein]  (cytosol)
   Genes: SBO_1970

38. 3-hydroxyacyl-[acyl-carrier-protein] dehydratase (n-C16:1), EC 4.2.1.61
   (R)-3-hydroxy-cis-palm-9-eoyl-[acyl-carrier protein] -> H2O + trans-3-cis-9-palmitoleoyl-[acyl-carrier protein]  (cytosol)
   Genes: SBO_0168 or SBO_2277

39. Enoyl-[acyl-carrier-protein] reductase (NADH) (n-C16:1), EC 1.3.1.9
   trans-3-cis-9-palmitoleoyl-[acyl-carrier protein] + Nicotinamide adenine dinucleotide - reduced + H+ -> cis-hexadec-9-enoyl-[acyl-carrier protein] (n-C16:1) + Nicotinamide adenine dinucleotide  (cytosol)
   Genes: SBO_1774

40. 3-oxoacyl-[acyl-carrier-protein] synthase (n-C18:1), EC 2.3.1.179
   cis-hexadec-9-enoyl-[acyl-carrier protein] (n-C16:1) + Malonyl-[acyl-carrier protein] + H+ -> 3-oxo-cis-vacc-11-enoyl-[acyl-carrier protein] + CO2 + acyl carrier protein  (cytosol)
   Genes: SBO_1968

41. 3-oxoacyl-[acyl-carrier-protein] reductase (n-C18:1), EC 1.1.1.100
   Nicotinamide adenine dinucleotide phosphate - reduced + 3-oxo-cis-vacc-11-enoyl-[acyl-carrier protein] + H+ -> Nicotinamide adenine dinucleotide phosphate + (R)-3-hydroxy-cis-vacc-11-enoyl-[acyl-carrier protein]  (cytosol)
   Genes: SBO_1970

42. 3-hydroxyacyl-[acyl-carrier-protein] dehydratase (n-C18:1), EC 4.2.1.61
   (R)-3-hydroxy-cis-vacc-11-enoyl-[acyl-carrier protein] -> H2O + trans-3-cis-11-vacceoyl-[acyl-carrier protein]  (cytosol)
   Genes: SBO_2277 or SBO_0168

43. Enoyl-[acyl-carrier-protein] reductase (NADH) (n-C18:1), EC 1.3.1.9
   trans-3-cis-11-vacceoyl-[acyl-carrier protein] + Nicotinamide adenine dinucleotide - reduced + H+ -> cis-octadec-11-enoyl-[acyl-carrier protein] (n-C18:1) + Nicotinamide adenine dinucleotide  (cytosol)
   Genes: SBO_1774

44. Enoyl-[acyl-carrier-protein] reductase (NADPH) (n-C18:1), EC 1.3.1.10
   trans-3-cis-11-vacceoyl-[acyl-carrier protein] + Nicotinamide adenine dinucleotide phosphate - reduced + H+ -> cis-octadec-11-enoyl-[acyl-carrier protein] (n-C18:1) + Nicotinamide adenine dinucleotide phosphate  (cytosol)
   Genes: SBO_1774

45. Acyl-[acyl-carrier-protein] synthetase  (n-C16:0), EC 6.2.1.20
   ATP + acyl carrier protein + Hexadecanoate (n-C16:0) -> AMP + Palmitoyl-ACP (n-C16:0ACP) + Diphosphate  (cytosol)
   Genes: SBO_2728 and SBO_1969

46. Fatty-acyl-ACP hydrolase, EC 3.1.2.14
   H2O + Palmitoyl-ACP (n-C16:0ACP) -> acyl carrier protein + H+ + Hexadecanoate (n-C16:0)  (cytosol)
   Genes: SBO_0298

47. Acyl-[acyl-carrier-protein] synthetase  (n-C16:1)
   Hexadecenoate (n-C16:1) + acyl carrier protein + ATP -> AMP + cis-hexadec-9-enoyl-[acyl-carrier protein] (n-C16:1) + Diphosphate  (cytosol)
   Genes: SBO_2728 and SBO_1969

48. Fatty-acyl-ACP hydrolase, EC 3.1.2.14
   cis-hexadec-9-enoyl-[acyl-carrier protein] (n-C16:1) + H2O -> Hexadecenoate (n-C16:1) + acyl carrier protein + H+  (cytosol)
   Genes: SBO_0298

49. Acyl-[acyl-carrier-protein] synthetase  (n-C18:1)
   octadecenoate (n-C18:1) + acyl carrier protein + ATP -> AMP + cis-octadec-11-enoyl-[acyl-carrier protein] (n-C18:1) + Diphosphate  (cytosol)
   Genes: SBO_2728 and SBO_1969

50. Acyl-[acyl-carrier-protein] synthetase  (n-C18:0), EC 6.2.1.20
   octadecanoate (n-C18:0) + ATP + acyl carrier protein -> AMP + Diphosphate + Octadecanoyl-ACP (n-C18:0ACP)  (cytosol)
   Genes: SBO_2728 and SBO_1969

51. Acyl-[acyl-carrier-protein] synthetase  (n-C12:0), EC 6.2.1.
   acyl carrier protein + ATP + Dodecanoate (n-C12:0) -> AMP + Diphosphate + Dodecanoyl-ACP (n-C12:0ACP)  (cytosol)
   Genes: SBO_2728 and SBO_1969

52. Fatty-acyl-ACP hydrolase, EC 3.1.2.21
   H2O + Dodecanoyl-ACP (n-C12:0ACP) -> acyl carrier protein + Dodecanoate (n-C12:0) + H+  (cytosol)
   Genes: SBO_0298

53. Acyl-[acyl-carrier-protein] synthetase  (n-C10:0), EC 6.2.1.20
   Decanoate (n-C10:0) + ATP + acyl carrier protein -> AMP + Decanoyl-ACP (n-C10:0ACP) + Diphosphate  (cytosol)
   Genes: SBO_2728 and SBO_1969

54. Fatty-acyl-ACP hydrolase, EC 3.1.2.21
   H2O + Decanoyl-ACP (n-C10:0ACP) -> Decanoate (n-C10:0) + acyl carrier protein + H+  (cytosol)
   Genes: SBO_0298

55. Acyl-[acyl-carrier-protein] synthetase  (n-C8:0), EC 6.2.1.
   octanoate (n-C8:0) + ATP + acyl carrier protein -> AMP + Octanoyl-ACP (n-C8:0ACP) + Diphosphate  (cytosol)
   Genes: SBO_2728 and SBO_1969

56. Fatty-acyl-ACP hydrolase, EC 3.1.2.21
   H2O + Octanoyl-ACP (n-C8:0ACP) -> octanoate (n-C8:0) + acyl carrier protein + H+  (cytosol)
   Genes: SBO_0298

57. Enoyl-[acyl-carrier-protein] reductase (NADPH) (n-C16:1), EC 1.3.1.10
   trans-3-cis-9-palmitoleoyl-[acyl-carrier protein] + Nicotinamide adenine dinucleotide phosphate - reduced + H+ -> cis-hexadec-9-enoyl-[acyl-carrier protein] (n-C16:1) + Nicotinamide adenine dinucleotide phosphate  (cytosol)
   Genes: SBO_1774

58. Fatty-acyl-ACP hydrolase, EC 3.1.2.14
   cis-tetradec-7-enoyl-[acyl-carrier protein] (n-C14:1) + H2O -> acyl carrier protein + tetradecenoate (n-C14:1) + H+  (cytosol)
   Genes: SBO_0298

59. Enoyl-[acyl-carrier-protein] reductase (NADPH) (n-C16:0), EC 1.3.1.10
   H+ + Nicotinamide adenine dinucleotide phosphate - reduced + trans-Hexadec-2-enoyl-[acyl-carrier protein] -> Palmitoyl-ACP (n-C16:0ACP) + Nicotinamide adenine dinucleotide phosphate  (cytosol)
   Genes: SBO_1774

60. Enoyl-[acyl-carrier-protein] reductase (NADPH) (n-C14:0), EC 2.3.1.86
   trans-Tetradec-2-enoyl-[acyl-carrier protein] + Nicotinamide adenine dinucleotide phosphate - reduced + H+ -> Myristoyl-ACP (n-C14:0ACP) + Nicotinamide adenine dinucleotide phosphate  (cytosol)
   Genes: SBO_1774

61. Enoyl-[acyl-carrier-protein] reductase (NADPH) (n-C12:0), EC 2.3.1.86
   trans-Dodec-2-enoyl-[acyl-carrier protein] + Nicotinamide adenine dinucleotide phosphate - reduced + H+ -> Dodecanoyl-ACP (n-C12:0ACP) + Nicotinamide adenine dinucleotide phosphate  (cytosol)
   Genes: SBO_1774

62. Enoyl-[acyl-carrier-protein] reductase (NADPH) (n-C10:0), EC 2.3.1.86
   trans-Dec-2-enoyl-[acyl-carrier protein] + Nicotinamide adenine dinucleotide phosphate - reduced + H+ -> Decanoyl-ACP (n-C10:0ACP) + Nicotinamide adenine dinucleotide phosphate  (cytosol)
   Genes: SBO_1774

63. Trans-2-decenoyl-ACP isomerase
   trans-Dec-2-enoyl-[acyl-carrier protein] <-> cis-dec-3-enoyl-[acyl-carrier protein] (n-C10:1)  (cytosol)
   Genes: SBO_2277

64. 3-oxoacyl-[acyl-carrier-protein] synthase (n-C12:1), EC 2.3.1.41
   cis-dec-3-enoyl-[acyl-carrier protein] (n-C10:1) + Malonyl-[acyl-carrier protein] + H+ -> CO2 + 3-oxo-cis-dodec-5-enoyl-[acyl-carrier protein] + acyl carrier protein  (cytosol)
   Genes: SBO_2360

65. 3-oxoacyl-[acyl-carrier-protein] reductase (n-C12:1), EC 1.1.1.100
   Nicotinamide adenine dinucleotide phosphate - reduced + 3-oxo-cis-dodec-5-enoyl-[acyl-carrier protein] + H+ -> (R)-3-hydroxy-cis-dodec-5-enoyl-[acyl-carrier protein] + Nicotinamide adenine dinucleotide phosphate  (cytosol)
   Genes: SBO_1970

66. 3-hydroxyacyl-[acyl-carrier-protein] dehydratase (n-C12:1), EC 4.2.1.61
   (R)-3-hydroxy-cis-dodec-5-enoyl-[acyl-carrier protein] -> H2O + trans-3-cis-5-dodecenoyl-[acyl-carrier protein]  (cytosol)
   Genes: SBO_0168 or SBO_2277

67. Enoyl-[acyl-carrier-protein] reductase (NADH) (n-C12:1), EC 1.3.1.9
   trans-3-cis-5-dodecenoyl-[acyl-carrier protein] + H+ + Nicotinamide adenine dinucleotide - reduced -> cis-dodec-5-enoyl-[acyl-carrier protein] (n-C12:1) + Nicotinamide adenine dinucleotide  (cytosol)
   Genes: SBO_1774

68. 3-oxoacyl-[acyl-carrier-protein] synthase (n-C14:1), EC 2.3.1.41
   cis-dodec-5-enoyl-[acyl-carrier protein] (n-C12:1) + Malonyl-[acyl-carrier protein] + H+ -> 3-oxo-cis-myristol-7-eoyl-[acyl-carrier protein] + CO2 + acyl carrier protein  (cytosol)
   Genes: SBO_2360

69. 3-oxoacyl-[acyl-carrier-protein] reductase (n-C14:1), EC 1.1.1.100
   3-oxo-cis-myristol-7-eoyl-[acyl-carrier protein] + Nicotinamide adenine dinucleotide phosphate - reduced + H+ -> (R)-3-hydroxy-cis-myristol-7-eoyl-[acyl-carrier protein] + Nicotinamide adenine dinucleotide phosphate  (cytosol)
   Genes: SBO_1970

70. 3-hydroxyacyl-[acyl-carrier-protein] dehydratase (n-C14:1), EC 4.2.1.61
   (R)-3-hydroxy-cis-myristol-7-eoyl-[acyl-carrier protein] -> H2O + trans-3-cis-7-myristoleoyl-[acyl-carrier protein]  (cytosol)
   Genes: SBO_2277 or SBO_0168

71. Enoyl-[acyl-carrier-protein] reductase (NADH) (n-C14:1), EC 1.3.1.9
   trans-3-cis-7-myristoleoyl-[acyl-carrier protein] + Nicotinamide adenine dinucleotide - reduced + H+ -> cis-tetradec-7-enoyl-[acyl-carrier protein] (n-C14:1) + Nicotinamide adenine dinucleotide  (cytosol)
   Genes: SBO_1774

72. Enoyl-[acyl-carrier-protein] reductase (NADPH) (n-C14:1), EC 1.3.1.10
   trans-3-cis-7-myristoleoyl-[acyl-carrier protein] + Nicotinamide adenine dinucleotide phosphate - reduced + H+ -> cis-tetradec-7-enoyl-[acyl-carrier protein] (n-C14:1) + Nicotinamide adenine dinucleotide phosphate  (cytosol)
   Genes: SBO_1774

73. Enoyl-[acyl-carrier-protein] reductase (NADPH) (n-C12:1), EC 1.3.1.10
   trans-3-cis-5-dodecenoyl-[acyl-carrier protein] + Nicotinamide adenine dinucleotide phosphate - reduced + H+ -> cis-dodec-5-enoyl-[acyl-carrier protein] (n-C12:1) + Nicotinamide adenine dinucleotide phosphate  (cytosol)
   Genes: SBO_1774

74. Enoyl-[acyl-carrier-protein] reductase (NADPH) (n-C8:0), EC 2.3.1.86
   trans-Oct-2-enoyl-[acyl-carrier protein] + Nicotinamide adenine dinucleotide phosphate - reduced + H+ -> Octanoyl-ACP (n-C8:0ACP) + Nicotinamide adenine dinucleotide phosphate  (cytosol)
   Genes: SBO_1774

75. Enoyl-[acyl-carrier-protein] reductase (NADPH) (n-C6:0), EC 2.3.1.86
   trans-Hex-2-enoyl-[acyl-carrier protein] + Nicotinamide adenine dinucleotide phosphate - reduced + H+ -> Hexanoyl-ACP (n-C6:0ACP) + Nicotinamide adenine dinucleotide phosphate  (cytosol)
   Genes: SBO_1774

76. Enoyl-[acyl-carrier-protein] reductase (NADPH) (n-C4:0), EC 2.3.1.86
   But-2-enoyl-[acyl-carrier protein] + Nicotinamide adenine dinucleotide phosphate - reduced + H+ -> Butyryl-ACP (n-C4:0ACP) + Nicotinamide adenine dinucleotide phosphate  (cytosol)
   Genes: SBO_1774

77. D-alanine-D-alanine ligase (reversible), EC 6.3.2.4
   2 D-Alanine + ATP <-> Phosphate + ADP + D-Alanyl-D-alanine + H+  (cytosol)
   Genes: SBO_0276 or SBO_0080

78. UDP-N-acetylmuramoyl-L-alanyl-D-glutamyl-meso-2,6-diaminopimeloyl-D-alanyl-D-alanine synthetase, EC 6.3.2.10
   UDP-N-acetylmuramoyl-L-alanyl-D-gamma-glutamyl-meso-2,6-diaminopimelate + ATP + D-Alanyl-D-alanine -> Phosphate + UDP-N-acetylmuramoyl-L-alanyl-D-glutamyl-meso-2,6-diaminopimeloyl-D-alanyl-D-alanine + ADP + H+  (cytosol)
   Genes: SBO_0074

79. Phospho-N-acetylmuramoyl-pentapeptide-transferase (meso-2,6-diaminopimelate), EC 2.7.8.13
   UDP-N-acetylmuramoyl-L-alanyl-D-glutamyl-meso-2,6-diaminopimeloyl-D-alanyl-D-alanine + Undecaprenyl phosphate -> UMP + Undecaprenyl-diphospho-N-acetylmuramoyl-L-alanyl-D-glutamyl-meso-2,6-diaminopimeloyl-D-alanyl-D-alanine  (cytosol)
   Genes: SBO_0075

80. UDP-N-acetylglucosamine-N-acetylmuramyl-(pentapeptide)pyrophosphoryl-undecaprenol N-acetylglucosamine transferase, EC 2.4.1.227
   Undecaprenyl-diphospho-N-acetylmuramoyl-L-alanyl-D-glutamyl-meso-2,6-diaminopimeloyl-D-alanyl-D-alanine + UDP-N-acetyl-D-glucosamine -> UDP + Undecaprenyl-diphospho-N-acetylmuramoyl-(N-acetylglucosamine)-L-ala-D-glu-meso-2,6-diaminopimeloyl-D-ala-D-ala + H+  (cytosol)
   Genes: SBO_0078

81. Ethanolamine ammonia-lyase, EC 4.3.1.7
   Ethanolamine -> Acetaldehyde + Ammonium  (cytosol)
   Genes: SBO_2465 and SBO_2468

82. Fatty-acid-CoA ligase (decanoate transport via vectoral Co-A coupling)
   Coenzyme A [cytosol] + Decanoate (n-C10:0) [periplasm] + H+ [periplasm] + ATP [cytosol] -> AMP [cytosol] + Decanoyl-CoA (n-C10:0CoA) [cytosol] + Diphosphate [cytosol] + H+ [cytosol]
   Genes: SBO_1283 or fadK

83. Fatty-acid-CoA thioesterase (decanoate), EC 3.1.2.2
   H2O + Decanoyl-CoA (n-C10:0CoA) -> Coenzyme A + Decanoate (n-C10:0) + H+  (cytosol)
   Genes: SBO_0347

84. Fatty-acid-CoA ligase (dodecanoate transport via vectoral Co-A coupling)
   Dodecanoate (n-C12:0) [periplasm] + ATP [cytosol] + Coenzyme A [cytosol] + H+ [periplasm] -> Dodecanoyl-CoA (n-C12:0CoA) [cytosol] + AMP [cytosol] + Diphosphate [cytosol] + H+ [cytosol]
   Genes: fadK or SBO_1283

85. Fatty-acid-CoA thioesterase (dodecanoate), EC 3.1.2.2
   Dodecanoyl-CoA (n-C12:0CoA) + H2O -> Coenzyme A + Dodecanoate (n-C12:0) + H+  (cytosol)
   Genes: SBO_0347

86. Fatty-acid-CoA ligase (tetradecanoate transport via vectoral Co-A coupling)
   Coenzyme A [cytosol] + tetradecanoate (n-C14:0) [periplasm] + ATP [cytosol] + H+ [periplasm] -> Tetradecanoyl-CoA (n-C14:0CoA) [cytosol] + AMP [cytosol] + Diphosphate [cytosol] + H+ [cytosol]
   Genes: fadK or SBO_1283

87. Fatty-acid-CoA thioesterase (tetradecanoate), EC 3.1.2.2
   H2O + Tetradecanoyl-CoA (n-C14:0CoA) -> Coenzyme A + H+ + tetradecanoate (n-C14:0)  (cytosol)
   Genes: SBO_0347

88. Fatty-acid-CoA ligase (tetradecenoate transport via vectoral Co-A coupling)
   Coenzyme A [cytosol] + tetradecenoate (n-C14:1) [periplasm] + H+ [periplasm] + ATP [cytosol] -> AMP [cytosol] + Tetradecenoyl-CoA (n-C14:1CoA) [cytosol] + Diphosphate [cytosol] + H+ [cytosol]
   Genes: fadK or SBO_1283

89. Fatty-acid-CoA thioesterase (tetradecenoate)
   Tetradecenoyl-CoA (n-C14:1CoA) + H2O -> Coenzyme A + tetradecenoate (n-C14:1) + H+  (cytosol)
   Genes: SBO_0347

90. Fatty-acid-CoA ligase (hexadecanoate transport via vectoral Co-A coupling)
   Coenzyme A [cytosol] + Hexadecanoate (n-C16:0) [periplasm] + H+ [periplasm] + ATP [cytosol] -> AMP [cytosol] + Diphosphate [cytosol] + Palmitoyl-CoA (n-C16:0CoA) [cytosol] + H+ [cytosol]
   Genes: fadK or SBO_1283

91. Fatty-acid-CoA thioesterase (hexadecanoate), EC 3.1.2.2, 3.1.2.22
   H2O + Palmitoyl-CoA (n-C16:0CoA) -> Coenzyme A + Hexadecanoate (n-C16:0) + H+  (cytosol)
   Genes: SBO_0347

92. Fatty-acid-CoA ligase (hexadecenoate transport via vectoral Co-A coupling)
   Hexadecenoate (n-C16:1) [periplasm] + ATP [cytosol] + H+ [periplasm] + Coenzyme A [cytosol] -> AMP [cytosol] + Diphosphate [cytosol] + Hexadecenoyl-CoA (n-C16:1CoA) [cytosol] + H+ [cytosol]
   Genes: SBO_1283 or fadK

93. Fatty-acid-CoA thioesterase (hexadecenoate)
   H2O + Hexadecenoyl-CoA (n-C16:1CoA) -> Coenzyme A + H+ + Hexadecenoate (n-C16:1)  (cytosol)
   Genes: SBO_0347

94. Fatty-acid-CoA ligase (octadecanoate transport via vectoral Co-A coupling)
   octadecanoate (n-C18:0) [periplasm] + Coenzyme A [cytosol] + H+ [periplasm] + ATP [cytosol] -> AMP [cytosol] + Diphosphate [cytosol] + H+ [cytosol] + Stearoyl-CoA (n-C18:0CoA) [cytosol]
   Genes: fadK or SBO_1283

95. Fatty-acid-CoA thioesterase (octadecanoate), EC 3.1.2.2
   H2O + Stearoyl-CoA (n-C18:0CoA) -> Coenzyme A + H+ + octadecanoate (n-C18:0)  (cytosol)
   Genes: SBO_0347

96. Fatty-acid-CoA ligase (octadecenoate transport via vectoral Co-A coupling)
   Coenzyme A [cytosol] + H+ [periplasm] + octadecenoate (n-C18:1) [periplasm] + ATP [cytosol] -> AMP [cytosol] + Octadecenoyl-CoA (n-C18:1CoA) [cytosol] + Diphosphate [cytosol] + H+ [cytosol]
   Genes: SBO_1283 or fadK

97. Fatty-acid-CoA thioesterase (octadecenoate)
   H2O + Octadecenoyl-CoA (n-C18:1CoA) -> Coenzyme A + octadecenoate (n-C18:1) + H+  (cytosol)
   Genes: SBO_0347

98. Fatty-acid-CoA ligase (hexanoate transport via vectoral Co-A coupling)
   Coenzyme A [cytosol] + ATP [cytosol] + Hexanoate (n-C6:0) [periplasm] + H+ [periplasm] -> AMP [cytosol] + Diphosphate [cytosol] + Hexanoyl-CoA (n-C6:0CoA) [cytosol] + H+ [cytosol]
   Genes: SBO_1283 or fadK

99. Fatty-acid-CoA thioesterase (hexanoate)
   H2O + Hexanoyl-CoA (n-C6:0CoA) -> Hexanoate (n-C6:0) + Coenzyme A + H+  (cytosol)
   Genes: SBO_0347

100. Fatty-acid-CoA ligase (octanoate transport via vectoral Co-A coupling)
   Coenzyme A [cytosol] + octanoate (n-C8:0) [periplasm] + ATP [cytosol] + H+ [periplasm] -> AMP [cytosol] + Diphosphate [cytosol] + H+ [cytosol] + Octanoyl-CoA (n-C8:0CoA) [cytosol]
   Genes: SBO_1283 or fadK

101. Fatty-acid-CoA thioesterase (octanoate)
   H2O + Octanoyl-CoA (n-C8:0CoA) -> Coenzyme A + H+ + octanoate (n-C8:0)  (cytosol)
   Genes: SBO_0347

102. Glucosamine-1-phosphate N-acetyltransferase, EC 2.3.1.157, 2.3.1.4
   Acetyl-CoA + D-Glucosamine 1-phosphate -> Coenzyme A + N-Acetyl-D-glucosamine 1-phosphate + H+  (cytosol)
   Genes: SBO_3757

103. UDP-N-acetylglucosamine diphosphorylase, EC 2.7.7.23
   UTP + N-Acetyl-D-glucosamine 1-phosphate + H+ -> Diphosphate + UDP-N-acetyl-D-glucosamine  (cytosol)
   Genes: SBO_3757

104. UDP-N-acetylglucosamine:undecaprenylphosphate N-acetylglucosamine -1-phosphate transferase
   Undecaprenyl phosphate + UDP-N-acetyl-D-glucosamine -> UMP + Undecaprenyl diphospho N-acetyl-glucosamine  (cytosol)
   Genes: SBO_3795

105. UDP-N-acetyl-D-mannosaminuronic acid transferase, EC 2.4.1.180
   Undecaprenyl diphospho N-acetyl-glucosamine + UDP-N-acetyl-D-mannosaminouronate -> Undecaprenyl-diphospho-N-acetylglucosamine-N-acetylmannosaminuronate + H+ + UDP  (cytosol)
   Genes: SBO_3806

106. DTDP-N-4-acetamido-4,6-dideoxy-D-galactose transferase, EC 2.4.1.325
   dTDP-4-acetamido-4,6-dideoxy-D-galactose + Undecaprenyl-diphospho-N-acetylglucosamine-N-acetylmannosaminuronate -> Undecaprenyl-diphospho N-acetylglucosamine-N-acetylmannosaminuronate-N-acetamido-4,6-dideoxy-D-galactose + dTDP + H+  (cytosol)
   Genes: SBO_3804

107. UDP-N-acetylglucosamine 2-epimerase, EC 5.1.3.14
   UDP-N-acetyl-D-glucosamine <-> UDP-N-acetyl-D-mannosamine  (cytosol)
   Genes: SBO_3797

108. UDP-N-acetyl-D-mannosamine oxidoreductase, EC 1.1.1.336
   H2O + UDP-N-acetyl-D-mannosamine + 2 Nicotinamide adenine dinucleotide -> 3 H+ + UDP-N-acetyl-D-mannosaminouronate + 2 Nicotinamide adenine dinucleotide - reduced  (cytosol)
   Genes: SBO_3798

109. UDP-N-acetylglucosamine 1-carboxyvinyltransferase, EC 2.5.1.7
   Phosphoenolpyruvate + UDP-N-acetyl-D-glucosamine -> Phosphate + UDP-N-acetyl-3-O-(1-carboxyvinyl)-D-glucosamine  (cytosol)
   Genes: SBO_3193

110. UDP-N-acetylenolpyruvoylglucosamine reductase, EC 1.3.1.98
   Nicotinamide adenine dinucleotide phosphate - reduced + H+ + UDP-N-acetyl-3-O-(1-carboxyvinyl)-D-glucosamine -> UDP-N-acetylmuramate + Nicotinamide adenine dinucleotide phosphate  (cytosol)
   Genes: SBO_3992

111. UDP-N-acetylmuramoyl-L-alanine synthetase, EC 6.3.2.8
   UDP-N-acetylmuramate + L-Alanine + ATP -> Phosphate + ADP + UDP-N-acetylmuramoyl-L-alanine + H+  (cytosol)
   Genes: SBO_0079

112. UDP-N-acetylmuramoyl-L-alanyl-D-glutamate synthetase, EC 6.3.2.9
   UDP-N-acetylmuramoyl-L-alanine + D-Glutamate + ATP -> Phosphate + H+ + ADP + UDP-N-acetylmuramoyl-L-alanyl-D-glutamate  (cytosol)
   Genes: SBO_0076

113. UDP-N-acetylmuramoyl-L-alanyl-D-glutamyl-meso-2,6-diaminopimelate synthetase, EC 6.3.2.13
   meso-2,6-Diaminoheptanedioate + ATP + UDP-N-acetylmuramoyl-L-alanyl-D-glutamate -> Phosphate + ADP + H+ + UDP-N-acetylmuramoyl-L-alanyl-D-gamma-glutamyl-meso-2,6-diaminopimelate  (cytosol)
   Genes: SBO_0073

114. Glucose-1-phosphate thymidylyltransferase, EC 2.7.7.24
   H+ + D-Glucose 1-phosphate + dTTP -> dTDPglucose + Diphosphate  (cytosol)
   Genes: SBO_0866 or SBO_3800

115. DTDPglucose 4,6-dehydratase, EC 4.2.1.46
   dTDPglucose -> dTDP-4-dehydro-6-deoxy-D-glucose + H2O  (cytosol)
   Genes: SBO_3799 or SBO_0868

116. DTDP-4-amino-4,6-dideoxy-D-glucose transaminase, EC 2.6.1.59
   dTDP-4-dehydro-6-deoxy-D-glucose + L-Glutamate -> 2-Oxoglutarate + dTDP-4-amino-4,6-dideoxy-D-galactose  (cytosol)
   Genes: SBO_3802

117. DTDP-4-amino-4,6-dideoxy-D-glucose acetyltransferase, EC 2.3.1.210
   dTDP-4-amino-4,6-dideoxy-D-galactose + Acetyl-CoA -> Coenzyme A + dTDP-4-acetamido-4,6-dideoxy-D-galactose + H+  (cytosol)
   Genes: SBO_3801

118. DTDP-4-dehydrorhamnose 3,5-epimerase, EC 5.1.3.13
   dTDP-4-dehydro-6-deoxy-D-glucose -> dTDP-4-dehydro-6-deoxy-L-mannose  (cytosol)
   Genes: SBO_0865

119. DTDP-4-dehydrorhamnose reductase, EC 1.1.1.133
   dTDP-4-dehydro-6-deoxy-L-mannose + Nicotinamide adenine dinucleotide phosphate - reduced + H+ -> dTDP-L-rhamnose + Nicotinamide adenine dinucleotide phosphate  (cytosol)
   Genes: SBO_0867

120. UTP-glucose-1-phosphate uridylyltransferase (irreversible), EC 2.7.7.64, 2.7.7.9
   D-Glucose 1-phosphate + UTP + H+ -> Diphosphate + UDPglucose  (cytosol)
   Genes: SBO_1833

121. UDPglucose 6-dehydrogenase, EC 1.1.1.22
   H2O + 2 Nicotinamide adenine dinucleotide + UDPglucose -> UDP-D-glucuronate + 3 H+ + 2 Nicotinamide adenine dinucleotide - reduced  (cytosol)
   Genes: SBO_0857

122. Glutamine-fructose-6-phosphate transaminase, EC 2.6.1.16
   D-Fructose 6-phosphate + L-Glutamine -> L-Glutamate + D-Glucosamine 6-phosphate  (cytosol)
   Genes: SBO_3758

123. Phosphoglucosamine mutase, EC 5.4.2.10
   D-Glucosamine 1-phosphate <-> D-Glucosamine 6-phosphate  (cytosol)
   Genes: SBO_3206

124. Glutamate racemase, EC 5.1.1.3
   D-Glutamate <-> L-Glutamate  (cytosol)
   Genes: SBO_3986

125. Myo-inositol 1-phosphatase, EC 3.1.3.25
   H2O + 1D-myo-Inositol 1-phosphate -> Phosphate + myo-Inositol  (cytosol)
   Genes: SBO_2557

126. Undecaprenyl-diphosphatase
   H2O + Undecaprenyl diphosphate -> Phosphate + Undecaprenyl phosphate + H+  (cytosol)
   Genes: SBO_0737 or SBO_1786 or SBO_2913

127. Undecaprenyl phosphate 4-amino-4-deoxy L-arabinose synthase
   uridine 5''-diphospho-{beta}-4-deoxy-4-amino-L-arabinose + Undecaprenyl phosphate -> UDP + undecaprenyl phosphate-4-amino-4-deoxy-L-arabinose  (cytosol)
   Genes: SBO_2291

128. Undecaprenyl-diphosphatase (periplasm)
   Undecaprenyl diphosphate + H2O -> Phosphate + Undecaprenyl phosphate + H+  (periplasm)
   Genes: SBO_1786 or SBO_2913 or SBO_0737

129. GDP-4-dehydro-6-deoxy-D-mannose epimerase, EC 5
   GDP-4-dehydro-6-deoxy-D-mannose -> GDP-4-oxo-L-fucose  (cytosol)
   Genes: SBO_0879

130. GDP-4-oxo-L-fucose reductase, EC 1.1.1.271
   GDP-4-oxo-L-fucose + Nicotinamide adenine dinucleotide phosphate - reduced + H+ -> GDP-L-fucose + Nicotinamide adenine dinucleotide phosphate  (cytosol)
   Genes: SBO_0879

131. GDP-mannose mannosyl hydrolase
   GDP-D-mannose + H2O -> D-Mannose + GDP + H+  (cytosol)
   Genes: SBO_0878

132. GDP-mannose phyrophosphatase, EC 3.6.1.-, 3.6.1.21
   H2O + GDP-D-mannose -> GMP + 2 H+ + D-Mannose 1-phosphate  (cytosol)
   Genes: SBO_2483

133. Mannose-1-phosphate guanylyltransferase (GDP), EC 2.7.7.22
   H+ + D-Mannose 1-phosphate + GDP -> Phosphate + GDP-D-mannose  (cytosol)
   Genes: SBO_0876

134. GDP-D-mannose dehydratase, EC 4.2.1.47
   GDP-D-mannose -> GDP-4-dehydro-6-deoxy-D-mannose + H2O  (cytosol)
   Genes: SBO_0880